One subsystem of Lactobacillus saerimneri 30a (Tjmoutinho/Lactobacillus), a genome-scale metabolic model of Ligilactobacillus saerimneri 30a: 3 reactions and 4 genes.
The model file names no subsystems; reactions are grouped by the subsystem or pathway that their identifiers have in BiGG, VMH, KEGG or MetaCyc, so a group may be only a fragment of its pathway.

1. maltose glucohydrolase, EC 3.2.1.20
   H2O + Maltose → 2 D-Glucose  (cytosol)
   Genes: 1227363_._6_._peg_._138

2. alpha,alpha-Trehalose-6-phosphate phosphoglucohydrolase, EC 3.2.1.122, 3.2.1.93
   H2O + Trehalose 6-phosphate ⇌ D-Glucose + D-glucose-6-phosphate  (cytosol)
   Genes: 1227363_._6_._peg_._438 or 1227363_._6_._peg_._522

3. 3-phospho-D-glyceroyl-phosphate:alpha-D-glucose-1-phosphate 6-phosphotransferase, EC 2.7.1.106
   H+ + Glucose-1-phosphate + 1,3-Bisphospho-D-glycerate ⇌ 3-Phosphoglycerate + alpha-D-glucose-1,6-biphosphate  (cytosol)
   Genes: 1227363_._6_._peg_._1242

Genes: 1227363_._6_._peg_._138, 1227363_._6_._peg_._1242, 1227363_._6_._peg_._438, 1227363_._6_._peg_._522

Subsystem: Starch and sucrose metabolism